Gut microbiome atlas model msp_1820: Fatty Acid Degradation
Organism: Clostridium sp. CL-2 (metagenomic species pangenome msp_1820)
6 reactions.
The model file names no subsystems; reactions are grouped by the subsystem or pathway that their identifiers have in BiGG, VMH, KEGG or MetaCyc, so a group may be only a fragment of its pathway.

1. Acetyl-CoA:acetyl-CoA C-acetyltransferase (rxn00178), EC 2.3.1.16, 2.3.1.9
   CoA + Acetoacetyl-CoA → 2 Acetyl-CoA  (cytosol)

2. (S)-3-Hydroxybutanoyl-CoA hydro-lyase (rxn02167), EC 4.2.1.17
   (S)-3-Hydroxybutyryl-CoA ⇌ H2O + Crotonyl-CoA  (cytosol)

3. Butanoyl-CoA:oxygen 2-oxidoreductase (rxn00872), EC 1.3.3.6, 1.3.99.2, 1.3.99.3, 1.3.99.-
   Crotonyl-CoA + FADH2 → FAD + Butyryl-CoA  (cytosol)

4. Hexanoyl-CoA:(acceptor) 2,3-oxidoreductase (rxn03251), EC 1.3.3.6, 1.3.99.2, 1.3.99.3, 1.3.99.13, 1.3.99.-
   FADH2 + (2E)-Hexenoyl-CoA → FAD + Hexanoyl-CoA  (cytosol)

5. primary_alcohol:NAD+ oxidoreductase (rxn05871), EC 1.1.1.1, 1.1.1.71
   NADH + H+ + RCHO → NAD + 1-Alcohol  (cytosol)

6. Rubredoxin:NAD+ oxidoreductase (rxn06071), EC 1.18.1.1, 1.18.1.4
   NAD + Reduced rubredoxin ⇌ NADH + H+ + Oxidized rubredoxin  (cytosol)